Central Metabolism in an organism or community that the file does not name
Subsystem of SRR9206215.asm1 (Gibbons-Lab/2021_microbiome_course_data), a genome-scale metabolic model of an organism or community that the file does not name. It holds 7 reactions and 7 genes.
The model file names no subsystems; reactions are grouped by the subsystem or pathway that their identifiers have in BiGG, VMH, KEGG or MetaCyc, so a group may be only a fragment of its pathway.

reaction | equation | compartment | EC | gene rule | PMID
1,3-propanediol dehydrogenase | 3-Hydroxypropanal + H+ + NADH <=> 1,3-Propanediol + NAD+ | cytosol | 1.1.1.202 | k141_31_170 | -
Isobutyryl-CoA mutase | Butanoyl-CoA <=> Isobutyryl-CoA | cytosol | 5.4.99.13 | k141_19_59 | -
Inositol 2-dehydrogenase | Myo-Inositol + NAD+ => 2-Inosose + H+ + NADH | cytosol | 1.1.1.18 | - | -
3-oxoacid CoA-transferase (Succinyl-CoA: acetoacetate) | Acetoacetate + Succinyl-CoA <=> Acetoacetyl-CoA + Succinate | cytosol | 2.8.3.5 | k141_88_240 | -
Fumarate reductase / succinate dehydrogenase (irreversible) (periplasmic, membrane potential dissipating) | 2 H+ [periplasm] + Menaquinone 8 [cytosol] + Succinate [cytosol] => Fumarate [cytosol] + 2 H+ [cytosol] + Menaquinol 8 [cytosol] | several | - | k141_88_106 and k141_88_107 and k141_88_108 | -
Pyruvate,phosphate dikinase. | ATP + Phosphate + Pyruvate => AMP + H+ + Phosphoenolpyruvate + Diphosphate | cytosol | 2.7.9.1 | k141_51_52 | -
Vinylacetyl-CoA Delta-isomerase | Vinylacetyl-CoA <=> Crotonoyl-CoA | cytosol | 5.3.3.3 | - | -

Genes: k141_31_170, k141_88_106, k141_88_107, k141_88_108, k141_19_59, k141_88_240, k141_51_52